AGORA2 Salmonella enterica subsp enterica serovar Agona str 13 E 05: Terpenoid backbone biosynthesis
Organism: Salmonella enterica subsp enterica serovar Agona str 13 E 05
19 reactions and 18 genes.

reaction | equation | compartment | EC | gene rule | PMID
DXPS: 1-deoxy-D-xylulose 5-phosphate synthase | Glyceraldehyde 3-phosphate + H+ + Pyruvate -> CO2 + 1-deoxy-D-xylulose 5-phosphate | cytosol | 4.1.3.37 | 1265638.3.475.peg | -
DXPRIr: 1-deoxy-D-xylulose reductoisomerase, reversible | 1-deoxy-D-xylulose 5-phosphate + H+ + NADPH <-> 2-C-methyl-D-erythritol 4-phosphate + NADP+ | cytosol | 1.1.1.267 | SA13_RS27320 or WP_000811905.1 | -
MEPCT: 2-C-methyl-D-erythritol 4-phosphate cytidylyltransferase | 2-C-methyl-D-erythritol 4-phosphate + CTP + H+ -> 4-(cytidine 5-diphospho)-2-C-methyl-D-erythritol + Diphosphate | cytosol | 2.7.7.60 | SA13_RS10785 or WP_000741640.1 | -
CDPMEK: 4-(cytidine 5-diphospho)-2-C-methyl-D-erythritol kinase | 4-(cytidine 5-diphospho)-2-C-methyl-D-erythritol + ATP -> 2-phospho-4-(cytidine 5-diphospho)-2-C-methyl-D-erythritol + ADP + H+ | cytosol | 2.7.1.148 | SA13_RS16680 | -
MECDPS: 2-C-methyl-D-erythritol 2,4-cyclodiphosphate synthase | 2-phospho-4-(cytidine 5-diphospho)-2-C-methyl-D-erythritol -> 2-C-methyl-D-erythritol 2,4-cyclodiphosphate + CMP | cytosol | 4.6.1.12 | WP_001219244.1 or SA13_RS10780 | -
MECDPDH2: 2C-methyl-D-erythritol 2,4 cyclodiphosphate dehydratase | 2-C-methyl-D-erythritol 2,4-cyclodiphosphate + NADH -> 1-hydroxy-2-methyl-2-(E)-butenyl 4-diphosphate + H2O + NAD+ | cytosol | 1.17.7.1 | SA13_RS16195 | -
DMPPS: 1-hydroxy-2-methyl-2-(E)-butenyl 4-diphosphate reductase (dmpp) | 1-hydroxy-2-methyl-2-(E)-butenyl 4-diphosphate + H+ + NADH -> Dimethylallyl diphosphate + H2O + NAD+ | cytosol | 1.17.1.2 | SA13_RS17880 or WP_001166428.1 | -
DMADPMAT: Dimethylallyl-diphosphate:aspulvinone-E dimethylallyltransferase | Aspulvinone E + 2 Dimethylallyl diphosphate <-> Aspulvinone H + 2 Diphosphate | cytosol | - | SA13_RS25380 | -
DMPPS2r: 4-hydroxy-3-methylbut-2-enyl diphosphate reductase (NADP), reversible | 1-hydroxy-2-methyl-2-(E)-butenyl 4-diphosphate + H+ + NADPH <-> Dimethylallyl diphosphate + H2O + NADP+ | cytosol | 1.17.1.2 | WP_001166428.1 or SA13_RS17880 | -
LCNGDMAT: dimethylallyl-diphosphate:leachianone-G 2-dimethylallyltransferase | Dimethylallyl diphosphate + Leachianone G <-> Diphosphate + Sophoraflavanone G | cytosol | - | SA13_RS19275 | -
NGNDMAT: dimethylallyl-diphosphate:naringenin 8-dimethylallyltransferase | Dimethylallyl diphosphate + Naringenin <-> Flavaprenin + Diphosphate | cytosol | - | SA13_RS25830 or WP_000139636.1 | -
IPDPS: 1-hydroxy-2-methyl-2-(E)-butenyl 4-diphosphate reductase (ipdp) | 1-hydroxy-2-methyl-2-(E)-butenyl 4-diphosphate + H+ + NADH -> H2O + Isopentenyl diphosphate + NAD+ | cytosol | 1.17.1.2 | WP_001166428.1 or SA13_RS17880 | -
GGTT: geranylgeranyltranstransferase | 2-trans,6-trans,10-trans-geranylgeranyl diphosphate(3-) + Isopentenyl diphosphate -> all-trans-Pentaprenyl diphosphate + Diphosphate | cytosol | 2.5.1.81 | SA13_RS15165 or WP_001047354.1 | -
PPTT: trans-pentaprenyltranstransferase | Isopentenyl diphosphate + all-trans-Pentaprenyl diphosphate -> all-trans-Hexaprenyl diphosphate + Diphosphate | cytosol | 2.5.1.90 | SA13_RS15165 or WP_001047354.1 | -
HEXTT: trans-hexaprenyltranstransferase | all-trans-Hexaprenyl diphosphate + Isopentenyl diphosphate -> all-trans-Heptaprenyl diphosphate + Diphosphate | cytosol | 2.5.1.30 | SA13_RS15165 or WP_001047354.1 | -
HETT: all-trans-Heptaprenyltransferase | all-trans-Heptaprenyl diphosphate + Isopentenyl diphosphate -> all-trans-Octaprenyl diphosphate + Diphosphate | cytosol | 2.5.1.90 | SA13_RS15165 or WP_001047354.1 | -
IPDPS2: isopentenyl-diphosphateNAD(P)+ oxidoreductase | 1-hydroxy-2-methyl-2-(E)-butenyl 4-diphosphate + H+ + NADPH -> H2O + Isopentenyl diphosphate + NADP+ | cytosol | 1.17.1.2 | WP_001166428.1 or SA13_RS17880 | -
PCYSOR: S-prenyl-L-cysteine:oxygen oxidoreductase | H2O + O2 + Prenyl-L-cysteine -> L-cysteine + Hydrogen peroxide + Prenal | cytosol | - | WP_000051466.1 | -
SDPNPT: solanesyl-diphosphate:4-hydroxybenzoate nonaprenyltransferase | 4-hydroxybenzoate + all-trans-Nonaprenyl diphosphate; solanesyl diphosphate <-> Nonaprenyl-4-hydroxybenzoate + Diphosphate | cytosol | - | SA13_RS25380 | -

Genes: SA13_RS16680, SA13_RS25380, SA13_RS17880, WP_001166428.1, SA13_RS27320, WP_000811905.1, 1265638.3.475.peg, SA13_RS15165, WP_001047354.1, SA13_RS19275, SA13_RS16195, WP_001219244.1, SA13_RS10780, SA13_RS10785, WP_000741640.1, SA13_RS25830, WP_000139636.1, WP_000051466.1